One subsystem of Methylococcus_capsulatus_str._Bath_SEED_model (yw595/SEED), a genome-scale metabolic model of Methylococcus capsulatus str. Bath: 4 reactions and 2 genes.

- H2O + Glycerophosphoethanolamine <=> Glycerol-3-phosphate + Aminoethanol in the cytosol. sn-Glycero-3-phosphoethanolamine glycerophosphohydrolase (EC 3.1.4.46), encoded by peg.1808.
- NADP + Glycerol-3-phosphate <=> NADPH + H+ + Glycerone-phosphate in the cytosol. sn-Glycerol-3-phosphate:NADP+ 2-oxidoreductase (EC 1.1.1.94), encoded by peg.2474.
- NAD + Glycerol-3-phosphate <=> NADH + H+ + Glycerone-phosphate in the cytosol. sn-Glycerol-3-phosphate:NAD+ 2-oxidoreductase (EC 1.1.1.8), encoded by peg.2474.
- H2O + Glycerophosphocholine <=> Glycerol-3-phosphate + Choline in the cytosol. sn-Glycero-3-phosphocholine glycerophosphohydrolase (EC 3.1.4.46), encoded by peg.1808.

Genes: peg.1808, peg.2474

Subsystem: Glycerol and Glycerol-3-phosphate Uptake and Utilization